One subsystem of GCA_000012845.1 (dienerlab/2026_strain_course), a genome-scale metabolic model of an organism or community that the file does not name: 113 reactions and 10 genes.

1. Butanoate:CoA ligase (AMP-forming), EC 6.2.1.2, 6.2.1.3
   ATP + CoA + Butyrate => H+ + AMP + PPi + Butyryl-CoA  (cytosol)
   Genes: CP000140_1_2286 or CP000140_1_2777 or CP000140_1_2794

2. Palmitate:CoA ligase (AMP-forming), EC 6.2.1.2, 6.2.1.3
   ATP + CoA + Palmitate => H+ + AMP + PPi + Palmitoyl-CoA  (cytosol)
   Genes: CP000140_1_2286 or CP000140_1_2777 or CP000140_1_2794

3. FACOAL140(ISO), EC 6.2.1.2, 6.2.1.3
   ATP + CoA + fa1 => AMP + PPi + fa1coa  (cytosol)
   Genes: CP000140_1_2286 or CP000140_1_2777 or CP000140_1_2794

4. FACOAL150(anteiso), EC 6.2.1.2, 6.2.1.3
   ATP + CoA + fa4 => AMP + PPi + fa4coa  (cytosol)
   Genes: CP000140_1_2286 or CP000140_1_2777 or CP000140_1_2794

5. FACOAL150(ISO), EC 6.2.1.2, 6.2.1.3
   ATP + CoA + fa3 => AMP + PPi + fa3coa  (cytosol)
   Genes: CP000140_1_2286 or CP000140_1_2777 or CP000140_1_2794

6. FACOAL160(ISO), EC 6.2.1.2, 6.2.1.3
   ATP + CoA + fa6 => AMP + PPi + fa6coa  (cytosol)
   Genes: CP000140_1_2286 or CP000140_1_2777 or CP000140_1_2794

7. FACOAL170(anteiso), EC 6.2.1.2, 6.2.1.3
   ATP + CoA + fa12 => AMP + PPi + fa12coa  (cytosol)
   Genes: CP000140_1_2286 or CP000140_1_2777 or CP000140_1_2794

8. FACOAL170(ISO), EC 6.2.1.2, 6.2.1.3
   ATP + CoA + fa11 => AMP + PPi + fa11coa  (cytosol)
   Genes: CP000140_1_2286 or CP000140_1_2777 or CP000140_1_2794

9. (3R)-3-Hydroxybutanoyl-[acyl-carrier-protein] hydro-lyase, EC 4.2.1.59
   (R)-3-Hydroxybutanoyl-[acyl-carrier protein] => H2O + But-2-enoyl-[acyl-carrier protein]  (cytosol)
   Genes: CP000140_1_2137

10. Butyryl-[acyl-carrier protein]:malonyl-CoA C-acyltransferase(decarboxylating, oxoacyl- and enoyl-reducing and thioester-hydrolysing), EC 1.3.1.10, 1.3.1.104, 1.3.1.39
   H+ + NADPH + But-2-enoyl-[acyl-carrier protein] => NADP + Butyryl-ACP  (cytosol)
   Genes: CP000140_1_1632

11. butyryl-[acyl-carrier protein]:malonyl-[acyl-carrier-protein] C-acyltransferase (decarboxylating), EC 2.3.1.85, 2.3.1.86
   H+ + Butyryl-ACP + Malonyl-acyl-carrierprotein- => CO2 + 3-Oxohexanoyl-[acp] + ACP  (cytosol)
   Genes: CP000140_1_2286 or CP000140_1_2469 or CP000140_1_2777 or CP000140_1_2794 or CP000140_1_2848 or CP000140_1_614

12. (3R)-3-Hydroxyhexanoyl-[acyl-carrier-protein]:NADP+ oxidoreductase, EC 2.3.1.85, 2.3.1.86
   NADP + D-3-Hydroxyhexanoyl-[acp] <=> H+ + NADPH + 3-Oxohexanoyl-[acp]  (cytosol)
   Genes: CP000140_1_2286 or CP000140_1_2777 or CP000140_1_2794 or CP000140_1_614

13. 3-hydroxyacyl-[acyl-carrier-protein] dehydratase (n-C4:0), EC 4.2.1.59
   (R)-3-Hydroxyacyl-[acyl-carrier protein] <=> H2O + But-2-enoyl-[acyl-carrier protein]  (cytosol)
   Genes: CP000140_1_2137

14. (3R)-3-Hydroxybutanoyl-[acyl-carrier-protein] hydro-lyase, EC 2.3.1.85, 2.3.1.86
   D-3-Hydroxyhexanoyl-[acp] <=> H2O + (2E)-Hexenoyl-[acp]  (cytosol)
   Genes: CP000140_1_2137 or CP000140_1_2286 or CP000140_1_2777 or CP000140_1_2794 or CP000140_1_614

15. Hexanoyl-[acyl-carrier protein]:oxoacyl- and enoyl-reducing and thioester-hydrolysing), EC 2.3.1.85, 2.3.1.86
   H+ + NADPH + (2E)-Hexenoyl-[acp] => NADP + Hexanoyl-ACP  (cytosol)
   Genes: CP000140_1_1632 or CP000140_1_2286 or CP000140_1_2777 or CP000140_1_2794 or CP000140_1_614

16. hexanoyl-[acyl-carrier protein]:malonyl-[acyl-carrier-protein] C-acyltransferase (decarboxylating), EC 2.3.1.85, 2.3.1.86
   H+ + Hexanoyl-ACP + Malonyl-acyl-carrierprotein- => CO2 + 3-oxooctanoyl-acp + ACP  (cytosol)
   Genes: CP000140_1_2286 or CP000140_1_2469 or CP000140_1_2777 or CP000140_1_2794 or CP000140_1_2848 or CP000140_1_614

17. (3R)-3-Hydroxyoctanoyl-[acyl-carrier-protein]:NADP+ oxidoreductase, EC 2.3.1.85, 2.3.1.86
   NADP + (R)-3-Hydroxyoctanoyl-[acyl-carrier protein] <=> H+ + NADPH + 3-oxooctanoyl-acp  (cytosol)
   Genes: CP000140_1_2286 or CP000140_1_2777 or CP000140_1_2794 or CP000140_1_614

18. (3R)-3-Hydroxypalmitoyl-[acyl-carrier-protein] hydro-lyase, EC 2.3.1.85, 2.3.1.86
   R-3-hydroxypalmitoyl-acyl-carrierprotein- <=> H2O + (2E)-Hexadecenoyl-[acp]  (cytosol)
   Genes: CP000140_1_2137 or CP000140_1_2286 or CP000140_1_2777 or CP000140_1_2794 or CP000140_1_614

19. Hexadecanoyl-[acyl-carrier protein:malonyl-CoA C-acyltransferase(decarboxylating, oxoacyl- and enoyl-reducing and thioester-hydrolysing), EC 2.3.1.85, 2.3.1.86
   H+ + NADPH + (2E)-Hexadecenoyl-[acp] => NADP + hexadecanoyl-acp  (cytosol)
   Genes: CP000140_1_1632 or CP000140_1_2286 or CP000140_1_2777 or CP000140_1_2794 or CP000140_1_614

20. trans hexadecenoyl-[acp] reductase (NADPH, B-specific), EC 1.3.1.10, 1.3.1.104, 1.3.1.39
   H+ + NADPH + (2E)-Hexadecenoyl-[acp] <=> NADP + Palmitoyl-ACP  (cytosol)
   Genes: CP000140_1_1632

21. 3-oxoacyl-[acyl-carrier-protein] synthase (n-C18:0), EC 2.3.1.179, 2.3.1.41
   H+ + Malonyl-acyl-carrierprotein- + Palmitoyl-ACP => CO2 + ACP + 3-Oxooctadecanoyl-[acyl-carrier protein]  (cytosol)
   Genes: CP000140_1_2848

22. 3-oxoacyl-[acyl-carrier-protein] reductase (n-C18:0), EC 1.1.1.100
   H+ + NADPH + 3-Oxooctadecanoyl-[acyl-carrier protein] <=> NADP + R-3-Hydroxyoctadecanoyl-acyl-carrierprotein-  (cytosol)

23. 3-hydroxyacyl-[acyl-carrier-protein] dehydratase (n-C18:0), EC 4.2.1.59
   R-3-Hydroxyoctadecanoyl-acyl-carrierprotein- => H2O + trans-octadec-2-enoyl-[acyl-carrier protein]  (cytosol)
   Genes: CP000140_1_2137

24. (3R)-3-Hydroxybutanoyl-[acyl-carrier-protein] hydro-lyase, EC 2.3.1.85, 2.3.1.86
   (R)-3-Hydroxyoctanoyl-[acyl-carrier protein] => H2O + (2E)-Octenoyl-[acp]  (cytosol)
   Genes: CP000140_1_2137 or CP000140_1_2286 or CP000140_1_2777 or CP000140_1_2794 or CP000140_1_614

25. Octanoyl-[acyl-carrier protein]:malonyl-CoA C-acyltransferase(decarboxylating, oxoacyl- and enoyl-reducing and thioester-hydrolysing), EC 2.3.1.85, 2.3.1.86
   H+ + NADPH + (2E)-Octenoyl-[acp] => NADP + Octanoyl-ACP  (cytosol)
   Genes: CP000140_1_1632 or CP000140_1_2286 or CP000140_1_2777 or CP000140_1_2794 or CP000140_1_614

26. Octanoyl-[acyl-carrier protein]:malonyl-[acyl-carrier-protein] C-acyltransferase (decarboxylating), EC 2.3.1.85, 2.3.1.86
   H+ + Octanoyl-ACP + Malonyl-acyl-carrierprotein- => CO2 + 3-oxodecanoyl-acp + ACP  (cytosol)
   Genes: CP000140_1_2286 or CP000140_1_2469 or CP000140_1_2777 or CP000140_1_2794 or CP000140_1_2848 or CP000140_1_614

27. (3R)-3-Hydroxydecanoyl-[acyl-carrier-protein]:NADP+ oxidoreductase, EC 2.3.1.85, 2.3.1.86
   H+ + NADPH + 3-oxodecanoyl-acp => NADP + (R)-3-Hydroxydecanoyl-[acyl-carrier protein]  (cytosol)
   Genes: CP000140_1_2286 or CP000140_1_2777 or CP000140_1_2794 or CP000140_1_614

28. (3R)-3-Hydroxybutanoyl-[acyl-carrier-protein] hydro-lyase, EC 2.3.1.85, 2.3.1.86
   (R)-3-Hydroxydecanoyl-[acyl-carrier protein] <=> H2O + (2E)-Decenoyl-[acp]  (cytosol)
   Genes: CP000140_1_2137 or CP000140_1_2286 or CP000140_1_2777 or CP000140_1_2794 or CP000140_1_614

29. Decanoyl-[acyl-carrier protein]:malonyl-CoA C-acyltransferase(decarboxylating, oxoacyl- and enoyl-reducing and thioester-hydrolysing), EC 2.3.1.85, 2.3.1.86
   H+ + NADPH + (2E)-Decenoyl-[acp] => NADP + Decanoyl-ACP  (cytosol)
   Genes: CP000140_1_1632 or CP000140_1_2286 or CP000140_1_2777 or CP000140_1_2794 or CP000140_1_614

30. Decanoyl-[acyl-carrier protein]:malonyl-[acyl-carrier-protein] C-acyltransferase (decarboxylating), EC 2.3.1.85, 2.3.1.86
   H+ + Decanoyl-ACP + Malonyl-acyl-carrierprotein- => CO2 + 3-oxododecanoyl-acp + ACP  (cytosol)
   Genes: CP000140_1_2286 or CP000140_1_2469 or CP000140_1_2777 or CP000140_1_2794 or CP000140_1_2848 or CP000140_1_614

31. (3R)-3-Hydroxydodecanoyl-[acyl-carrier-protein]:NADP+ oxidoreductase, EC 2.3.1.85, 2.3.1.86
   NADP + D-3-Hydroxydodecanoyl-[acp] <=> H+ + NADPH + 3-oxododecanoyl-acp  (cytosol)
   Genes: CP000140_1_2286 or CP000140_1_2777 or CP000140_1_2794 or CP000140_1_614

32. fatty-acyl-ACP hydrolase, EC 3.1.2.14
   H2O + Decanoyl-ACP => H+ + ACP + Decanoate  (cytosol)

33. fatty-acid--CoA ligase (decanoate), peroxisomal, EC 6.2.1.2, 6.2.1.3
   ATP + CoA + Decanoate => H+ + AMP + PPi + Decanoyl-CoA  (cytosol)
   Genes: CP000140_1_2286 or CP000140_1_2777 or CP000140_1_2794

34. fatty-acyl-ACP hydrolase, EC 3.1.2.14
   H2O + Octanoyl-ACP => H+ + ACP + octanoate  (cytosol)

35. octanoyl-CoA ligase, EC 6.2.1.2, 6.2.1.3
   ATP + CoA + octanoate => H+ + AMP + PPi + Octanoyl-CoA  (cytosol)
   Genes: CP000140_1_2286 or CP000140_1_2777 or CP000140_1_2794

36. (3R)-3-Hydroxypalmitoyl-[acyl-carrier-protein] hydro-lyase, EC 2.3.1.85, 2.3.1.86
   HMA <=> H2O + (2E)-Tetradecenoyl-[acp]  (cytosol)
   Genes: CP000140_1_2137 or CP000140_1_2286 or CP000140_1_2777 or CP000140_1_2794 or CP000140_1_614

37. Tetradecanoyl-[acyl-carrier protein]:malonyl-CoA C-acyltransferase(decarboxylating, oxoacyl- and enoyl-reducing and thioester-hydrolysing), EC 2.3.1.85, 2.3.1.86
   H+ + NADPH + (2E)-Tetradecenoyl-[acp] => NADP + Myristoyl-ACP  (cytosol)
   Genes: CP000140_1_1632 or CP000140_1_2286 or CP000140_1_2777 or CP000140_1_2794 or CP000140_1_614

38. Tetradecanoyl-[acyl-carrier protein]:malonyl-[acyl-carrier-protein] C-acyltransferase (decarboxylating), EC 2.3.1.85, 2.3.1.86
   H+ + Myristoyl-ACP + Malonyl-acyl-carrierprotein- => CO2 + 3-oxohexadecanoyl-acp + ACP  (cytosol)
   Genes: CP000140_1_2286 or CP000140_1_2469 or CP000140_1_2777 or CP000140_1_2794 or CP000140_1_2848 or CP000140_1_614

39. (3R)-3-Hydroxypalmitoyl-[acyl-carrier-protein]:NADP+ oxidoreductase, EC 2.3.1.85, 2.3.1.86
   NADP + R-3-hydroxypalmitoyl-acyl-carrierprotein- <=> H+ + NADPH + 3-oxohexadecanoyl-acp  (cytosol)
   Genes: CP000140_1_2286 or CP000140_1_2777 or CP000140_1_2794 or CP000140_1_614

40. fatty-acyl-ACP hydrolase, EC 3.1.2.14
   H2O + Myristoyl-ACP => H+ + ACP + Myristic acid  (cytosol)

41. acyl-coenzyme A ligase, EC 6.2.1.2, 6.2.1.3
   ATP + CoA + Myristic acid => H+ + AMP + PPi + Myristoyl-CoA  (cytosol)
   Genes: CP000140_1_2286 or CP000140_1_2777 or CP000140_1_2794

42. (3R)-3-Hydroxybutanoyl-[acyl-carrier protein]:NADP+ oxidoreductase, EC 2.3.1.85, 2.3.1.86
   NADP + (R)-3-Hydroxybutanoyl-[acyl-carrier protein] <=> H+ + NADPH + Acetoacetyl-ACP  (cytosol)
   Genes: CP000140_1_2286 or CP000140_1_2777 or CP000140_1_2794 or CP000140_1_614

43. (3R)-3-Hydroxytetradecanoyl-[acyl-carrier-protein]:NADP+ oxidoreductase, EC 2.3.1.85, 2.3.1.86
   NADP + HMA <=> H+ + NADPH + 3-oxotetradecanoyl-acp  (cytosol)
   Genes: CP000140_1_2286 or CP000140_1_2777 or CP000140_1_2794 or CP000140_1_614

44. Acyl-[acyl-carrier-protein]:malonyl-[acyl-carrier-protein] C-acyltransferase (decarboxylating), EC 2.3.1.85, 2.3.1.86
   H+ + Malonyl-acyl-carrierprotein- + Acetyl-ACP => CO2 + Acetoacetyl-ACP + ACP  (cytosol)
   Genes: CP000140_1_2286 or CP000140_1_2469 or CP000140_1_2777 or CP000140_1_2794 or CP000140_1_2848 or CP000140_1_614

45. Dodecanoyl-[acyl-carrier protein]: malonyl-CoA C-acyltransferase(decarboxylating, oxoacyl- and enoyl-reducing and thioester-hydrolysing), EC 2.3.1.85, 2.3.1.86
   H+ + NADPH + (2E)-Dodecenoyl-[acp] => NADP + Dodecanoyl-ACP  (cytosol)
   Genes: CP000140_1_1632 or CP000140_1_2286 or CP000140_1_2777 or CP000140_1_2794 or CP000140_1_614

46. dodecanoyl-[acyl-carrier-protein]:malonyl-[acyl-carrier-protein] C-acyltransferase (decarboxylating), EC 2.3.1.85, 2.3.1.86
   H+ + Dodecanoyl-ACP + Malonyl-acyl-carrierprotein- => CO2 + 3-oxotetradecanoyl-acp + ACP  (cytosol)
   Genes: CP000140_1_2286 or CP000140_1_2469 or CP000140_1_2777 or CP000140_1_2794 or CP000140_1_2848 or CP000140_1_614

47. Dodecanoyl-[acyl-carrier-protein] hydrolase, EC 3.1.2.21
   H2O + Dodecanoyl-ACP => H+ + ACP + ddca  (cytosol)
   Genes: CP000140_1_218 or CP000140_1_925

48. acyl-coenzyme A ligase, EC 6.2.1.2, 6.2.1.3
   ATP + CoA + ddca => H+ + AMP + PPi + Lauroyl-CoA  (cytosol)
   Genes: CP000140_1_2286 or CP000140_1_2777 or CP000140_1_2794

49. 4-methyl-3-oxo-hexanoyl-ACP:NADP+ oxidoreductase, EC 1.1.1.100
   H+ + NADPH + 4-methyl-3-oxo-hexanoyl-ACP <=> NADP + 4-methyl-3-hydroxy-hexanoyl-ACP  (cytosol)

50. 6-methyl-3-oxo-octanoyl-ACP:NADP+ oxidoreductase, EC 1.1.1.100
   H+ + NADPH + 6-methyl-3-oxo-octanoyl-ACP <=> NADP + 6-methyl-3-hydroxy-octanoyl-ACP  (cytosol)

51. 8-methyl-3-oxo-decanoyl-ACP:NADP+ oxidoreductase, EC 1.1.1.100
   H+ + NADPH + 8-methyl-3-oxo-decanoyl-ACP <=> NADP + 8-methyl-3-hydroxy-decanoyl-ACP  (cytosol)

52. 10-methyl-3-oxo-dodecanoyl-ACP:NADP+ oxidoreductase, EC 1.1.1.100
   H+ + NADPH + 10-methyl-3-oxo-dodecanoyl-ACP <=> NADP + 10-methyl-3-hydroxy-dodecanoyl-ACP  (cytosol)

53. 12-methyl-3-oxo-tetra-decanoyl-ACP:NADP+ oxidoreductase, EC 1.1.1.100
   H+ + NADPH + 12-methyl-3-oxo-tetra-decanoyl-ACP <=> NADP + 12-methyl-3-hydroxy-tetra-decanoyl-ACP  (cytosol)

54. 14-methyl-3-oxo-hexa-decanoyl-ACP:NADP+ oxidoreductase, EC 1.1.1.100
   H+ + NADPH + 14-methyl-3-oxo-hexa-decanoyl-ACP <=> NADP + 14-methyl-3-hydroxy-hexa-decanoyl-ACP  (cytosol)

55. 5-methyl-3-oxo-hexanoyl-ACP:NADP+ oxidoreductase, EC 1.1.1.100
   H+ + NADPH + 5-methyl-3-oxo-hexanoyl-ACP <=> NADP + 5-methyl-3-hydroxy-hexanoyl-ACP  (cytosol)

56. 7-methyl-3-oxo-octanoyl-ACP:NADP+ oxidoreductase, EC 1.1.1.100
   H+ + NADPH + 7-methyl-3-oxo-octanoyl-ACP <=> NADP + 7-methyl-3-hydroxy-octanoyl-ACP  (cytosol)

57. 9-methyl-3-oxo-decanoyl-ACP:NADP+ oxidoreductase, EC 1.1.1.100
   H+ + NADPH + 9-methyl-3-oxo-decanoyl-ACP <=> NADP + 9-methyl-3-hydroxy-decanoyl-ACP  (cytosol)

58. 11-methyl-3-oxo-dodecanoyl-ACP:NADP+ oxidoreductase, EC 1.1.1.100
   H+ + NADPH + 11-methyl-3-oxo-dodecanoyl-ACP <=> NADP + 11-methyl-3-hydroxy-dodecanoyl-ACP  (cytosol)

59. 13-methyl-3-oxo-tetra-decanoyl-ACP:NADP+ oxidoreductase, EC 1.1.1.100
   H+ + NADPH + 13-methyl-3-oxo-tetra-decanoyl-ACP <=> NADP + 13-methyl-3-hydroxy-tetra-decanoyl-ACP  (cytosol)

60. 15-methyl-3-oxo-hexa-decanoyl-ACP:NADP+ oxidoreductase, EC 1.1.1.100
   H+ + NADPH + 15-methyl-3-oxo-hexa-decanoyl-ACP <=> NADP + 15-methyl-3-hydroxy-hexa-decanoyl-ACP  (cytosol)

61. 4-methyl-3-oxo-pentanoyl-ACP:NADP+ oxidoreductase, EC 1.1.1.100
   H+ + NADPH + 4-methyl-3-oxo-pentanoyl-ACP <=> NADP + 4-methyl-3-hydroxy-pentanoyl-ACP  (cytosol)

62. 6-methyl-3-oxo-heptanoyl-ACP:NADP+ oxidoreductase, EC 1.1.1.100
   H+ + NADPH + 6-methyl-3-oxo-heptanoyl-ACP <=> NADP + 6-methyl-3-hydroxy-heptanoyl-ACP  (cytosol)

63. 8-methyl-3-oxo-nonanoyl-ACP:NADP+ oxidoreductase, EC 1.1.1.100
   H+ + NADPH + 8-methyl-3-oxo-nonanoyl-ACP <=> NADP + 8-methyl-3-hydroxy-nonanoyl-ACP  (cytosol)

64. 10-methyl-3-oxo-undecanoyl-ACP:NADP+ oxidoreductase, EC 1.1.1.100
   H+ + NADPH + 10-methyl-3-oxo-undecanoyl-ACP <=> NADP + 10-methyl-3-hydroxy-undecanoyl-ACP  (cytosol)

65. 12-methyl-3-oxo-tridecanoyl-ACP:NADP+ oxidoreductase, EC 1.1.1.100
   H+ + NADPH + 12-methyl-3-oxo-tridecanoyl-ACP <=> NADP + 12-methyl-3-hydroxy-tridecanoyl-ACP  (cytosol)

66. 14-methyl-3-oxo-pentadecanoyl-ACP:NADP+ oxidoreductase, EC 1.1.1.100
   H+ + NADPH + 14-methyl-3-oxo-pentadecanoyl-ACP <=> NADP + 14-methyl-3-hydroxy-pentadecanoyl-ACP  (cytosol)

67. 3-Hydroxyoctodecanoyl-ACP:NADP+ oxidoreductase, EC 1.1.1.100
   H+ + NADPH + 3-Oxooctodecanoyl-ACP <=> NADP + 3-Hydroxyoctodecanoyl-ACP  (cytosol)

68. Acyl-[acyl-carrier protein]:NADP+ oxidoreductase (A-specific), EC 1.3.1.10, 1.3.1.104, 1.3.1.39
   H+ + NADPH + trans-2,3-Dehydroacyl-[acyl-carrier protein] => NADP + Acyl-[acyl-carrier protein]  (cytosol)
   Genes: CP000140_1_1632

69. (3R)-3-Hydroxypalmitoyl-[acyl-carrier protein] hydro-lyase, EC 4.2.1.59
   R-3-hydroxypalmitoyl-acyl-carrierprotein- <=> H2O + 2-Hexadecenoyl-[acyl-carrier protein]  (cytosol)
   Genes: CP000140_1_2137

70. 3-oxoacyl-[acyl-carrier-protein] synthase (n-C12:1), EC 2.3.1.179, 2.3.1.41
   H+ + Malonyl-acyl-carrierprotein- + cis-dec-3-enoyl-[acyl-carrier protein] => CO2 + ACP + 3-oxo-cis-dodec-5-enoyl-[acyl-carrier protein]  (cytosol)
   Genes: CP000140_1_2848

71. 3-oxoacyl-[acyl-carrier-protein] reductase (n-C12:1), EC 1.1.1.100
   H+ + NADPH + 3-oxo-cis-dodec-5-enoyl-[acyl-carrier protein] <=> NADP + (R)-3-hydroxy-cis-dodec-5-enoyl-[acyl-carrier protein]  (cytosol)

72. 3-hydroxyacyl-[acyl-carrier-protein] dehydratase (n-C12:1), EC 4.2.1.59
   (R)-3-hydroxy-cis-dodec-5-enoyl-[acyl-carrier protein] => H2O + trans-3-cis-5-dodecenoyl-[acyl-carrier protein]  (cytosol)
   Genes: CP000140_1_2137

73. enoyl-[acyl-carrier-protein] reductase (NADPH) (n-C12:1), EC 1.3.1.10, 1.3.1.104, 1.3.1.39
   H+ + NADPH + trans-3-cis-5-dodecenoyl-[acyl-carrier protein] <=> NADP + cis-dodec-5-enoyl-[acyl-carrier protein]  (cytosol)
   Genes: CP000140_1_1632

74. 3-oxoacyl-[acyl-carrier-protein] synthase (n-C14:1), EC 2.3.1.179, 2.3.1.41
   H+ + Malonyl-acyl-carrierprotein- + cis-dodec-5-enoyl-[acyl-carrier protein] => CO2 + ACP + 3-oxo-cis-myristol-7-eoyl-[acyl-carrier protein]  (cytosol)
   Genes: CP000140_1_2848

75. 3-oxoacyl-[acyl-carrier-protein] reductase (n-C14:1), EC 1.1.1.100
   H+ + NADPH + 3-oxo-cis-myristol-7-eoyl-[acyl-carrier protein] <=> NADP + (R)-3-hydroxy-cis-myristol-7-eoyl-[acyl-carrier protein]  (cytosol)

76. 3-hydroxyacyl-[acyl-carrier-protein] dehydratase (n-C14:1), EC 4.2.1.59
   (R)-3-hydroxy-cis-myristol-7-eoyl-[acyl-carrier protein] => H2O + trans-3-cis-7-myristoleoyl-[acyl-carrier protein]  (cytosol)
   Genes: CP000140_1_2137

77. enoyl-[acyl-carrier-protein] reductase (NADPH) (n-C14:1), EC 1.3.1.10, 1.3.1.104, 1.3.1.39
   H+ + NADPH + trans-3-cis-7-myristoleoyl-[acyl-carrier protein] <=> NADP + Tetradecenoyl-ACP  (cytosol)
   Genes: CP000140_1_1632

78. 3-oxoacyl-[acyl-carrier-protein] synthase (n-C16:1), EC 2.3.1.179, 2.3.1.41
   H+ + Malonyl-acyl-carrierprotein- + Tetradecenoyl-ACP => CO2 + ACP + 3-oxo-cis-palm-9-eoyl-[acyl-carrier protein]  (cytosol)
   Genes: CP000140_1_2848

79. 3-oxoacyl-[acyl-carrier-protein] reductase (n-C16:1), EC 1.1.1.100
   H+ + NADPH + 3-oxo-cis-palm-9-eoyl-[acyl-carrier protein] <=> NADP + (R)-3-hydroxy-cis-palm-9-eoyl-[acyl-carrier protein]  (cytosol)

80. 3-hydroxyacyl-[acyl-carrier-protein] dehydratase (n-C16:1), EC 4.2.1.59
   (R)-3-hydroxy-cis-palm-9-eoyl-[acyl-carrier protein] => H2O + trans-3-cis-9-palmitoleoyl-[acyl-carrier protein]  (cytosol)
   Genes: CP000140_1_2137

81. enoyl-[acyl-carrier-protein] reductase (NADPH) (n-C16:1), EC 1.3.1.10, 1.3.1.104, 1.3.1.39
   H+ + NADPH + trans-3-cis-9-palmitoleoyl-[acyl-carrier protein] <=> NADP + Hexadecenoyl-ACP  (cytosol)
   Genes: CP000140_1_1632

82. 3-oxoacyl-[acyl-carrier-protein] synthase (n-C18:1), EC 2.3.1.179, 2.3.1.41
   H+ + Malonyl-acyl-carrierprotein- + Hexadecenoyl-ACP => CO2 + ACP + 3-oxo-cis-vacc-11-enoyl-[acyl-carrier protein]  (cytosol)
   Genes: CP000140_1_2848

83. 3-oxoacyl-[acyl-carrier-protein] reductase (n-C18:1), EC 1.1.1.100
   H+ + NADPH + 3-oxo-cis-vacc-11-enoyl-[acyl-carrier protein] <=> NADP + (R)-3-hydroxy-cis-vacc-11-enoyl-[acyl-carrier protein]  (cytosol)

84. 3-hydroxyacyl-[acyl-carrier-protein] dehydratase (n-C18:1), EC 4.2.1.59
   (R)-3-hydroxy-cis-vacc-11-enoyl-[acyl-carrier protein] => H2O + trans-3-cis-11-vacceoyl-[acyl-carrier protein]  (cytosol)
   Genes: CP000140_1_2137

85. enoyl-[acyl-carrier-protein] reductase (NADPH) (n-C18:1), EC 1.3.1.10, 1.3.1.104, 1.3.1.39
   H+ + NADPH + trans-3-cis-11-vacceoyl-[acyl-carrier protein] <=> NADP + Octadecenoyl-ACP  (cytosol)
   Genes: CP000140_1_1632

86. fatty-acid-CoA ligase (decanoate transport via vectoral Co-A coupling), EC 6.2.1.2, 6.2.1.3
   ATP [cytosol] + CoA [cytosol] + H+ [extracellular space] + Decanoate [extracellular space] => 2 H+ [cytosol] + AMP [cytosol] + PPi [cytosol] + Decanoyl-CoA [cytosol]
   Genes: CP000140_1_2286 or CP000140_1_2777 or CP000140_1_2794

87. fatty-acid-CoA ligase (dodecanoate transport via vectoral Co-A coupling), EC 6.2.1.2, 6.2.1.3
   ATP [cytosol] + CoA [cytosol] + H+ [extracellular space] + ddca [extracellular space] => 2 H+ [cytosol] + AMP [cytosol] + PPi [cytosol] + Lauroyl-CoA [cytosol]
   Genes: CP000140_1_2286 or CP000140_1_2777 or CP000140_1_2794

88. fatty-acid-CoA ligase (tetradecanoate transport via vectoral Co-A coupling), EC 6.2.1.2, 6.2.1.3
   ATP [cytosol] + CoA [cytosol] + H+ [extracellular space] + Myristic acid [extracellular space] => 2 H+ [cytosol] + AMP [cytosol] + PPi [cytosol] + Myristoyl-CoA [cytosol]
   Genes: CP000140_1_2286 or CP000140_1_2777 or CP000140_1_2794

89. fatty-acid-CoA ligase (tetradecenoate transport via vectoral Co-A coupling), EC 6.2.1.2, 6.2.1.3
   ATP [cytosol] + CoA [cytosol] + H+ [extracellular space] + tetradecenoate [extracellular space] => H+ [cytosol] + AMP [cytosol] + PPi [cytosol] + Tetradecenoyl-CoA [cytosol]
   Genes: CP000140_1_2286 or CP000140_1_2777 or CP000140_1_2794

90. fatty-acid-CoA ligase (hexadecanoate transport via vectoral Co-A coupling), EC 6.2.1.2, 6.2.1.3
   ATP [cytosol] + CoA [cytosol] + H+ [extracellular space] + Palmitate [extracellular space] => 2 H+ [cytosol] + AMP [cytosol] + PPi [cytosol] + Palmitoyl-CoA [cytosol]
   Genes: CP000140_1_2286 or CP000140_1_2777 or CP000140_1_2794

91. fatty-acid-CoA ligase (hexadecenoate transport via vectoral Co-A coupling), EC 6.2.1.2, 6.2.1.3
   ATP [cytosol] + CoA [cytosol] + H+ [extracellular space] + hexadecenoate [extracellular space] => H+ [cytosol] + AMP [cytosol] + PPi [cytosol] + Hexadecenoyl-CoA [cytosol]
   Genes: CP000140_1_2286 or CP000140_1_2777 or CP000140_1_2794

92. fatty-acid-CoA ligase (octadecanoate transport via vectoral Co-A coupling), EC 6.2.1.2, 6.2.1.3
   ATP [cytosol] + CoA [cytosol] + H+ [extracellular space] + ocdca [extracellular space] => 2 H+ [cytosol] + AMP [cytosol] + PPi [cytosol] + strcoa [cytosol]
   Genes: CP000140_1_2286 or CP000140_1_2777 or CP000140_1_2794

93. fatty-acid-CoA ligase (octadecenoate transport via vectoral Co-A coupling), EC 6.2.1.2, 6.2.1.3
   ATP [cytosol] + CoA [cytosol] + H+ [extracellular space] + octadecenoate [extracellular space] => H+ [cytosol] + AMP [cytosol] + PPi [cytosol] + Octadecenoyl-CoA [cytosol]
   Genes: CP000140_1_2286 or CP000140_1_2777 or CP000140_1_2794

94. fatty-acid-CoA ligase (hexanoate transport via vectoral Co-A coupling), EC 6.2.1.2, 6.2.1.3
   ATP [cytosol] + CoA [cytosol] + H+ [extracellular space] + Hexanoate [extracellular space] => 2 H+ [cytosol] + AMP [cytosol] + PPi [cytosol] + Hexanoyl-CoA [cytosol]
   Genes: CP000140_1_2286 or CP000140_1_2777 or CP000140_1_2794

95. fatty-acid-CoA ligase (octanoate transport via vectoral Co-A coupling), EC 6.2.1.2, 6.2.1.3
   ATP [cytosol] + CoA [cytosol] + H+ [extracellular space] + octanoate [extracellular space] => 2 H+ [cytosol] + AMP [cytosol] + PPi [cytosol] + Octanoyl-CoA [cytosol]
   Genes: CP000140_1_2286 or CP000140_1_2777 or CP000140_1_2794

96. fatty-acid--CoA ligase (octadecynoate), EC 6.2.1.2, 6.2.1.3
   ATP + CoA + octadecynoate => AMP + PPi + Octadecynoyl-CoA  (cytosol)
   Genes: CP000140_1_2286 or CP000140_1_2777 or CP000140_1_2794

97. fatty-acyl-ACP hydrolase, EC 3.1.2.14
   H2O + Octadecanoyl-ACP => H+ + ACP + ocdca  (cytosol)

98. acyl-coenzyme A ligase, EC 6.2.1.2, 6.2.1.3
   ATP + CoA + ocdca => H+ + AMP + PPi + strcoa  (cytosol)
   Genes: CP000140_1_2286 or CP000140_1_2777 or CP000140_1_2794

99. fatty-acid--CoA ligase (Iso-C16:1), EC 6.2.1.2, 6.2.1.3
   ATP + CoA + Fatty acid (Iso-C16:1) <=> H+ + AMP + PPi + Iso-C16:1 CoA  (cytosol)
   Genes: CP000140_1_2286 or CP000140_1_2777 or CP000140_1_2794

100. fatty-acid--CoA ligase (anteiso-C17:1), EC 6.2.1.2, 6.2.1.3
   ATP + CoA + Fatty acid (Anteiso-C17:1) <=> H+ + AMP + PPi + Anteiso-C17:1 CoA  (cytosol)
   Genes: CP000140_1_2286 or CP000140_1_2777 or CP000140_1_2794

101. fatty-acid--CoA ligase (Iso-C17:1), EC 6.2.1.2, 6.2.1.3
   ATP + CoA + Fatty acid (Iso-C17:1) <=> H+ + AMP + PPi + Iso-C17:1 CoA  (cytosol)
   Genes: CP000140_1_2286 or CP000140_1_2777 or CP000140_1_2794

102. fatty-acid--CoA ligase (Iso-C14:0), EC 6.2.1.2, 6.2.1.3
   ATP + CoA + fa1 => AMP + PPi + Iso-C14:0 CoA  (cytosol)
   Genes: CP000140_1_2286 or CP000140_1_2777 or CP000140_1_2794

103. fatty-acid--CoA ligase (anteiso-C15:0), EC 6.2.1.2, 6.2.1.3
   ATP + CoA + fa4 => AMP + PPi + Anteiso-C15:0 CoA  (cytosol)
   Genes: CP000140_1_2286 or CP000140_1_2777 or CP000140_1_2794

104. fatty-acid--CoA ligase (Iso-C15:0), EC 6.2.1.2, 6.2.1.3
   ATP + CoA + fa3 => AMP + PPi + Iso-C15:0 CoA  (cytosol)
   Genes: CP000140_1_2286 or CP000140_1_2777 or CP000140_1_2794

105. fatty-acid--CoA ligase (Iso-C16:0), EC 6.2.1.2, 6.2.1.3
   ATP + CoA + fa6 => AMP + PPi + Iso-C16:0 CoA  (cytosol)
   Genes: CP000140_1_2286 or CP000140_1_2777 or CP000140_1_2794

106. fatty-acid--CoA ligase (Iso-C17:0), EC 6.2.1.2, 6.2.1.3
   ATP + CoA + fa11 => AMP + PPi + Iso-C17:0 CoA  (cytosol)
   Genes: CP000140_1_2286 or CP000140_1_2777 or CP000140_1_2794

107. acyl coa transferase (c18:1(c9)), EC 6.2.1.2, 6.2.1.3
   ATP + CoA + Oleate => H+ + AMP + PPi + cis-octadec-9-enoyl-coa  (cytosol)
   Genes: CP000140_1_2286 or CP000140_1_2777 or CP000140_1_2794

108. b-ketoacyl synthetase (Iso-C14:0), EC 2.3.1.179, 2.3.1.41
   12 H+ + 8 NADPH + 4 Malonyl-acyl-carrierprotein- + Iso-C6:0 ACP => 4 CO2 + 4 H2O + 8 NADP + 4 ACP + Iso-C14:0 ACP  (cytosol)
   Genes: CP000140_1_2848

109. b-ketoacyl synthetase (Iso-C15:0), EC 2.3.1.179, 2.3.1.41
   12 H+ + 8 NADPH + 4 Malonyl-acyl-carrierprotein- + Iso-C7:0 ACP => 4 CO2 + 4 H2O + 8 NADP + 4 ACP + iso-C15:0 ACP  (cytosol)
   Genes: CP000140_1_2848

110. b-ketoacyl synthetase (C15:0), EC 2.3.1.179, 2.3.1.41
   15 H+ + 10 NADPH + 5 Malonyl-acyl-carrierprotein- + Fatty Acid (n-C5:0 ACP) => 5 CO2 + 5 H2O + 10 NADP + 5 ACP + pentadecanoyl-ACP (n-C15:0ACP)  (cytosol)
   Genes: CP000140_1_2848

111. b-ketoacyl synthetase (Iso-C16:0), EC 2.3.1.179, 2.3.1.41
   15 H+ + 10 NADPH + 5 Malonyl-acyl-carrierprotein- + Iso-C6:0 ACP => 5 CO2 + 5 H2O + 10 NADP + 5 ACP + Iso-C16:0 ACP  (cytosol)
   Genes: CP000140_1_2848

112. b-ketoacyl synthetase (C17:0), EC 2.3.1.179, 2.3.1.41
   18 H+ + 12 NADPH + 6 Malonyl-acyl-carrierprotein- + Fatty Acid (n-C5:0 ACP) => 6 CO2 + 6 H2O + 12 NADP + 6 ACP + heptadecanoyl-ACP (n-C17:0ACP)  (cytosol)
   Genes: CP000140_1_2848

113. RXN-9548, EC 3.1.2.14
   H2O + Stearoyl-[acyl-carrier protein] => H+ + ACP + ocdca  (cytosol)

Subsystem: PWY-8279